One subsystem of Shewanella_sp__S8_bc8__testmultiplegenomes_RAST_fbamodel_SEED_model (TheMEMOLab/SalmonMicrobialGenomeAtlas_SMGA), a genome-scale metabolic model of Shewanella sp. S8: 19 reactions and 18 genes.
The model file names no subsystems; reactions are grouped by the subsystem or pathway that their identifiers have in BiGG, VMH, KEGG or MetaCyc, so a group may be only a fragment of its pathway.

1. ATP:shikimate 3-phosphotransferase, EC 2.7.1.71
   ATP + Shikimate -> ADP + H+ + 3-phosphoshikimate  (cytosol_0)
   Genes: Shewanella_sp._S8_bc8__testmultiplegenomes.RAST.CDS.1165

2. Phosphoenolpyruvate 3 phosphoshikimate 5 O 1 carboxyvinyl transferase, EC 2.5.1.19
   Phosphoenolpyruvate + 3-phosphoshikimate <-> Phosphate + 5-O--1-Carboxyvinyl-3-phosphoshikimate  (cytosol_0)
   Genes: Shewanella_sp._S8_bc8__testmultiplegenomes.RAST.CDS.4078 or Shewanella_sp._S8_bc8__testmultiplegenomes.RAST.CDS.3032

3. 5 O 1 Carboxyvinyl 3 phosphoshikimate phosphate lyase chorismate forming, EC 4.2.3.5
   5-O--1-Carboxyvinyl-3-phosphoshikimate -> Phosphate + Chorismate  (cytosol_0)
   Genes: Shewanella_sp._S8_bc8__testmultiplegenomes.RAST.CDS.2528 or Shewanella_sp._S8_bc8__testmultiplegenomes.RAST.CDS.2529

4. Chorismate pyruvate-lyase (amino-accepting), EC 4.1.3.27
   L-Glutamine + Chorismate -> Pyruvate + L-Glutamate + H+ + Anthranilate  (cytosol_0)
   Genes: Shewanella_sp._S8_bc8__testmultiplegenomes.RAST.CDS.2578 and Shewanella_sp._S8_bc8__testmultiplegenomes.RAST.CDS.2579

5. N 5 Phospho D ribosylanthranilate pyrophosphate phosphoribosyl transferase, EC 2.4.2.18
   Anthranilate + PRPP -> PPi + H+ + N-5-phosphoribosyl-anthranilate  (cytosol_0)
   Genes: Shewanella_sp._S8_bc8__testmultiplegenomes.RAST.CDS.2577

6. N-(5-Phospho-beta-D-ribosyl)anthranilate ketol-isomerase, EC 5.3.1.24
   N-5-phosphoribosyl-anthranilate <-> 1-(2-carboxyphenylamino)-1-deoxyribulose 5-phosphate  (cytosol_0)
   Genes: Shewanella_sp._S8_bc8__testmultiplegenomes.RAST.CDS.2576

7. 1 2 Carboxyphenylamino 1 deoxy D ribulose 5 phosphate carboxy lyasecyclizing, EC 4.1.1.48
   H+ + 1-(2-carboxyphenylamino)-1-deoxyribulose 5-phosphate -> H2O + CO2 + Indoleglycerol phosphate  (cytosol_0)
   Genes: Shewanella_sp._S8_bc8__testmultiplegenomes.RAST.CDS.2576

8. 1S 2R 1 C indol 3 ylglycerol 3 phosphate D glyceraldehyde 3 phosphate lyase, EC 4.1.2.8, 4.2.1.20
   Indoleglycerol phosphate <-> Glyceraldehyde3-phosphate + indol  (cytosol_0)
   Genes: Shewanella_sp._S8_bc8__testmultiplegenomes.RAST.CDS.2574 and Shewanella_sp._S8_bc8__testmultiplegenomes.RAST.CDS.2575

9. L serine hydro lyase adding indole L tryptophan forming, EC 4.2.1.122, 4.2.1.20
   L-Serine + indol -> H2O + L-Tryptophan  (cytosol_0)
   Genes: Shewanella_sp._S8_bc8__testmultiplegenomes.RAST.CDS.2575 and Shewanella_sp._S8_bc8__testmultiplegenomes.RAST.CDS.2574

10. Chorismate pyruvatemutase, EC 5.4.99.5
   Chorismate -> Prephenate  (cytosol_0)
   Genes: (Shewanella_sp._S8_bc8__testmultiplegenomes.RAST.CDS.4078 or Shewanella_sp._S8_bc8__testmultiplegenomes.RAST.CDS.4073) or Shewanella_sp._S8_bc8__testmultiplegenomes.RAST.CDS.4073

11. Prephenate:NAD+ oxidoreductase(decarboxylating), EC 1.3.1.12
   NAD + Prephenate -> NADH + CO2 + p-hydroxyphenylpyruvate  (cytosol_0)
   Genes: Shewanella_sp._S8_bc8__testmultiplegenomes.RAST.CDS.4078 or Shewanella_sp._S8_bc8__testmultiplegenomes.RAST.CDS.3032

12. Prephenate:NADP+ oxidoreductase(decarboxylating), EC 1.3.1.13
   NADP + Prephenate -> NADPH + CO2 + p-hydroxyphenylpyruvate  (cytosol_0)
   Genes: Shewanella_sp._S8_bc8__testmultiplegenomes.RAST.CDS.4078

13. prephenate hydro lyase decarboxylating phenylpyruvate forming, EC 4.2.1.51, 4.2.1.91
   H+ + Prephenate -> H2O + CO2 + Phenylpyruvate  (cytosol_0)
   Genes: (Shewanella_sp._S8_bc8__testmultiplegenomes.RAST.CDS.4078 or Shewanella_sp._S8_bc8__testmultiplegenomes.RAST.CDS.4073) or Shewanella_sp._S8_bc8__testmultiplegenomes.RAST.CDS.4073

14. chorismate pyruvate lyase amino accepting anthranilate forming, EC 4.1.3.27
   NH3 + Chorismate -> H2O + Pyruvate + H+ + Anthranilate  (cytosol_0)
   Genes: Shewanella_sp._S8_bc8__testmultiplegenomes.RAST.CDS.2578 and Shewanella_sp._S8_bc8__testmultiplegenomes.RAST.CDS.2579

15. Shikimate NADP plus 3 oxidoreductase, EC 1.1.1.25, 1.1.1.282
   NADP + Shikimate <-> NADPH + H+ + 3-Dehydroshikimate  (cytosol_0)
   Genes: Shewanella_sp._S8_bc8__testmultiplegenomes.RAST.CDS.790

16. Phosphoenolpyruvate D erythrose 4 phosphate C 1 carboxyvinyltransferase phosphate hydrolysing 2 carboxy 2 oxoethyl forming, EC 2.5.1.54, 4.1.2.15
   H2O + Phosphoenolpyruvate + D-Erythrose4-phosphate -> Phosphate + DAHP  (cytosol_0)
   Genes: Shewanella_sp._S8_bc8__testmultiplegenomes.RAST.CDS.4073 and (Shewanella_sp._S8_bc8__testmultiplegenomes.RAST.CDS.1610 or Shewanella_sp._S8_bc8__testmultiplegenomes.RAST.CDS.2848 or Shewanella_sp._S8_bc8__testmultiplegenomes.RAST.CDS.4079)

17. 2 Dehydro 3 deoxy D arabino heptonate 7 phosphate phosphate lyase cyclyzing, EC 4.2.3.4
   DAHP -> Phosphate + 5-Dehydroquinate  (cytosol_0)
   Genes: Shewanella_sp._S8_bc8__testmultiplegenomes.RAST.CDS.1166

18. 3-Dehydroquinate hydro-lyase, EC 4.2.1.10
   5-Dehydroquinate -> H2O + 3-Dehydroshikimate  (cytosol_0)
   Genes: Shewanella_sp._S8_bc8__testmultiplegenomes.RAST.CDS.1461

19. L-arogenate:NAD+ oxidoreductase, EC 1.3.1.43, 1.3.1.79
   NAD + Pretyrosine -> NADH + CO2 + L-Tyrosine  (cytosol_0)
   Genes: Shewanella_sp._S8_bc8__testmultiplegenomes.RAST.CDS.4078

Subsystem: Phenylalanine, tyrosine and tryptophan biosynthesis